488.146 (emmamglass/PATHGENN): Selenocompound metabolism
Organism: Neisseria mucosa
5 reactions and 17 genes.
The model file names no subsystems; reactions are grouped by the subsystem or pathway that their identifiers have in BiGG, VMH, KEGG or MetaCyc, so a group may be only a fragment of its pathway.
Gene identifiers with a prefix, such as nmp:NMBB_0907, appear to be sequence matches in KEGG and can belong to other species.

1. Selenocystathionine L-homocysteine-lyase (deaminating) (rxn03379_c), EC 4.4.1.8
   Selenocystathionine + H2O <-> Selenohomocysteine + NH3 + Pyruvate  (cytosol)
   Genes: nmp:NMBB_0907

2. 5-methyltetrahydropteroyltri-L-glutamate:L-selenohomocysteine Se-methyltransferase (rxn16206_c), EC 2.1.1.13, 2.1.1.14
   5-Methyltetrahydropteroyltri-L-glutamate + Selenohomocysteine <-> Tetrahydropteroyltri-L-glutamate + Selenomethionine  (cytosol)
   Genes: daa:AKL17_2636 or nsf:FAH66_01075

3. ATP:selenate adenylyltransferase (rxn23129_c), EC 2.7.7.4
   Selenate + ATP <-> Adenylylselenate + PPi  (cytosol)
   Genes: mee:DA075_27050 or pmob:HG718_01310 or rpt:Rpal_0824 or nmj:NM96_05725 or sno:Snov_3279 or brk:CWS35_01960 or taz:TREAZ_1731 or nmj:NM96_02000 or lug:FPZ22_04235

4. Hydrogen selenide:NADP+ oxidoreductase (rxn32752_c), EC 1.8.1.-, 1.8.1.9
   Selenite + 3 NADPH + 4 H+ <-> Selenide + 3 H2O + 3 NADP  (cytosol)
   Genes: chy:CHY_0560 or nfv:FAH67_02555 or hdl:HALDL1_09755 or mauu:NCTC10437_03774 or sali:L593_11230

5. methaneselenol:NADP+ oxidoreductase (rxn16213_c), EC 1.8.1.9
   Methylselenic acid + 2 NADPH + 3 H+ <-> Methaneselenol + 2 H2O + 2 NADP  (cytosol)
   Genes: chy:CHY_0560 or nfv:FAH67_02555 or hdl:HALDL1_09755 or mauu:NCTC10437_03774 or sali:L593_11230